699034.5.PATRIC.KEGGprot.bhi (csbl/cdifficile_diet_interactions): Drug metabolism - other enzymes
Organism: an organism or community that the file does not name
8 reactions and 14 genes.
The model file names no subsystems; reactions are grouped by the subsystem or pathway that their identifiers have in BiGG, VMH, KEGG or MetaCyc, so a group may be only a fragment of its pathway.
The model names genes by KEGG entries, such as cdf:CD630_24380. These are probably homologs, not this organism's own genes.

reaction | equation | compartment | EC | gene rule | PMID
5'-deoxy-5-fluorocytidine aminohydrolase | 5'-Deoxy-5-fluorocytidine + H2O + H+ ⇌ Doxifluridine + NH3 | cytosol | 3.5.4.5 | cdf:CD630_24380 or cdc:CD196_0730 | -
ATP:5-fluorouridine 5'-phosphotransferase | 5-Fluorouridine + ATP ⇌ 5-Fluorouridine monophosphate + ADP + H+ | cytosol | 2.7.1.48 | cdc:CD196_0498 or ial:IALB_0134 | -
5,6-dihydro-5-fluorouracil amidohydrolase | 5-Fluorodihydrouracil + H2O ⇌ 2-Fluoro-3-ureidopropionic acid + H+ | cytosol | 3.5.2.2 | cdf:CD630_31780 or cdc:CD196_1947 | -
6-Methylthiopurine 5'-Monophosphate Ribonucleotide:Diphosphate Phospho-D-Ribosyltransferase | 6-Methylmercaptopurine + PRPP ⇌ 6-Methylthioinosine-5'-monophosphate + PPi + H+ | cytosol | 2.4.2.8 | cdc:CD196_3045 or cdf:CD630_26910 | -
6-Thioinosine 5'-Monophosphate:Diphosphate Phospho-D-Ribosyltransferase | Mercaptopurine + PRPP ⇌ 6-Thioinosine 5'-monophosphate + PPi + H+ | cytosol | 2.4.2.8 | cdc:CD196_3045 or cdf:CD630_26910 | -
6-thioinosine 5'-monophosphate:NAD+ oxidoreductase | 6-Thioinosine 5'-monophosphate + H2O + NAD ⇌ 6-Thioxanthine 5'-monophosphate + NADH + H+ | cytosol | 1.1.1.205 | mru:mru_1208 or mfs:MFS40622_0148 or mka:MK1600 or cdf:CD630_23350 or nir:NSED_00660 | -
6-Thioxanthine 5'-Monophosphate:L-Glutamine Amido-Ligase (Amp-Forming) | 6-Thioxanthine 5'-monophosphate + H2O + ATP + L-Glutamine ⇌ 6-Thioguanosine monophosphate + PPi + AMP + L-Glutamate + 3 H+ | cytosol | 6.3.5.2 | cdc:CD196_0211 | -
6-Thioguanosine Monophosphate:Diphosphate Phospho-D-Ribosyltransferase | Thioguanine + PRPP ⇌ PPi + H+ + 6-Thioguanosine monophosphate | cytosol | 2.4.2.8 | cdc:CD196_3045 or cdf:CD630_26910 | -

Genes: cdc:CD196_0211, cdf:CD630_24380, cdc:CD196_0730, mru:mru_1208, mfs:MFS40622_0148, mka:MK1600, cdf:CD630_23350, nir:NSED_00660, cdc:CD196_0498, ial:IALB_0134, cdf:CD630_31780, cdc:CD196_1947, cdc:CD196_3045, cdf:CD630_26910